One subsystem of E. coli iJR904 (bioasp/meneco-pp), a genome-scale metabolic model of an organism or community that the file does not name: 138 reactions.
The model file names no subsystems; reactions are grouped by the subsystem or pathway that their identifiers have in BiGG, VMH, KEGG or MetaCyc, so a group may be only a fragment of its pathway.

1. 2-dehydro-D-gluconate reductase (NADH)
   2-Dehydro-D-gluconate + H+ + Nicotinamide adenine dinucleotide - reduced → D-Gluconate + Nicotinamide adenine dinucleotide  (cytosol)

2. 5-dehydro-D-gluconate reductase, EC 1.1.1, 1.1.1.69
   5-Dehydro-D-gluconate + H+ + Nicotinamide adenine dinucleotide phosphate - reduced ⇌ Nicotinamide adenine dinucleotide phosphate + D-Gluconate  (cytosol)

3. Gluconokinase, EC 2.7.1.12
   ATP C10H12N5O13P3 + D-Gluconate → ADP C10H12N5O10P2 + H+ + 6-Phospho-D-gluconate  (cytosol)

4. 2-dehydro-D-gluconate reductase (NADPH), EC 1.1.1.215
   2-Dehydro-D-gluconate + H+ + Nicotinamide adenine dinucleotide phosphate - reduced → Nicotinamide adenine dinucleotide phosphate + D-Gluconate  (cytosol)

5. 3-hydroxycinnamate hydroxylase, EC 1.14.13.127
   3-hydroxycinnamic acid + H+ + Nicotinamide adenine dinucleotide - reduced + O2 → 2,3-dihydroxicinnamic acid + H2O + Nicotinamide adenine dinucleotide  (cytosol)

6. 3-(3-hydroxy-phenyl)propionate hydroxylase, EC 1.14.13.127
   3-(3-hydroxy-phenyl)propionate + H+ + Nicotinamide adenine dinucleotide - reduced + O2 → H2O + Nicotinamide adenine dinucleotide + 3-(2,3-Dihydroxyphenyl)propanoate  (cytosol)

7. 2,3-dihydroxypheylpropionate 1,2-dioxygenase, EC 1.13.11.16
   3-(2,3-Dihydroxyphenyl)propanoate + O2 → 2-Hydroxy-6-oxonona-2,4-diene-1,9-dioate + H+  (cytosol)

8. 2-hydroxy-6-ketonona-2,4-dienedioic acid hydrolase, EC 3.7.1.14
   H2O + 2-Hydroxy-6-oxonona-2,4-diene-1,9-dioate → Succinate + H+ + 2-Oxopent-4-enoate  (cytosol)

9. 2-oxopent-4-enoate hydratase, EC 4.2.1.80
   H2O + 2-Oxopent-4-enoate → 4-Hydroxy-2-oxopentanoate  (cytosol)

10. 4-hydroxy-2-oxopentanoate aldolase, EC 4.1.2, 4.1.2.n4, 4.1.3.39
   4-Hydroxy-2-oxopentanoate → Pyruvate + Acetaldehyde  (cytosol)

11. Aldehyde dehydrogenase (acetaldehyde, NAD), EC 1.2.1.3, 1.2.1.5
   Acetaldehyde + H2O + Nicotinamide adenine dinucleotide → Acetate + 2 H+ + Nicotinamide adenine dinucleotide - reduced  (cytosol)

12. Methylisocitrate lyase, EC 4.1.3.30
   Methylisocitrate ⇌ Pyruvate + Succinate  (cytosol)

13. Arabinose-5-phosphate isomerase, EC 5.3.1.13
   ru5p-D ⇌ D-Arabinose 5-phosphate  (cytosol)

14. Alpha-amylase
   1,4-alpha-D-glucan → Maltohexaose  (cytosol)

15. Amylomaltase (maltohexaose), EC 2.4.1.25
   Maltose C12H22O11 + Maltohexaose → glc-D + Maltoheptaose  (cytosol)

16. Xylose isomerase, EC 5.3.1.5
   glc-D ⇌ D-Fructose  (cytosol)

17. Maltodextrin glucosidase (maltoheptaose), EC 3.2.1.20
   H2O + Maltoheptaose → Maltohexaose + glc-D  (cytosol)

18. Maltodextrin glucosidase (maltohexaose), EC 3.2.1.20
   H2O + Maltohexaose → glc-D + Maltopentaose  (cytosol)

19. Amylomaltase (maltopentaose), EC 2.4.1.25
   Maltose C12H22O11 + Maltopentaose → Maltohexaose + glc-D  (cytosol)

20. Maltodextrin phosphorylase (maltohexaose), EC 2.4.1.1
   Maltohexaose + Phosphate ⇌ D-Glucose 1-phosphate + Maltopentaose  (cytosol)

21. Maltodextrin phosphorylase (maltopentaose), EC 2.4.1.1
   Maltopentaose + Phosphate ⇌ D-Glucose 1-phosphate + Maltotetraose  (cytosol)

22. UDPglucose--hexose-1-phosphate uridylyltransferase, EC 2.7.7.12
   Alpha-D-Galactose 1-phosphate + UDPglucose ⇌ D-Glucose 1-phosphate + UDPgalactose  (cytosol)

23. UDPglucose 4-epimerase, EC 5.1.3.2
   UDPglucose ⇌ UDPgalactose  (cytosol)

24. Amylomaltase (maltotetraose), EC 2.4.1.25
   Maltose C12H22O11 + Maltotetraose → glc-D + Maltopentaose  (cytosol)

25. Maltodextrin glucosidase (maltopentaose), EC 3.2.1.20, 3.2.1.74
   H2O + Maltopentaose → Maltotetraose + glc-D  (cytosol)

26. N-acetylmuramate 6-phosphate hydrolase, EC 4.2.1.126
   N-acetylmuramate 6-phosphate + H2O → lac-D + N-Acetyl-D-glucosamine 6-phosphate  (cytosol)

27. N-acetylglucosamine-6-phosphate deacetylase, EC 3.5.1.25
   N-Acetyl-D-glucosamine 6-phosphate + H2O → Acetate + D-Glucosamine 6-phosphate  (cytosol)

28. Glucosamine-6-phosphate deaminase, EC 3.5.99.6
   D-Glucosamine 6-phosphate + H2O → Ammonium + D-Fructose 6-phosphate  (cytosol)

29. Allulose 6-phosphate epimerase, EC 5.1.3, 5.1.3.-
   Allulose 6-phosphate ⇌ D-Fructose 6-phosphate  (cytosol)

30. D-fructose 6-phosphate phosphatase
   D-Fructose 6-phosphate + H2O → Phosphate + D-Fructose  (cytosol)

31. Mannitol-1-phosphate 5-dehydrogenase, EC 1.1.1.17
   D-Mannitol 1-phosphate + Nicotinamide adenine dinucleotide ⇌ H+ + D-Fructose 6-phosphate + Nicotinamide adenine dinucleotide - reduced  (cytosol)

32. Mannose-6-phosphate isomerase, EC 5.3.1.8
   D-Mannose 6-phosphate ⇌ D-Fructose 6-phosphate  (cytosol)

33. Sorbitol-6-phosphate dehydrogenase, EC 1.1.1.140
   Nicotinamide adenine dinucleotide + D-Sorbitol 6-phosphate ⇌ H+ + D-Fructose 6-phosphate + Nicotinamide adenine dinucleotide - reduced  (cytosol)

34. N-acetylmannosamine 6-phosphate epimerase, EC 5.1.3.9
   N-Acetyl-D-mannosamine 6-phosphate ⇌ N-Acetyl-D-glucosamine 6-phosphate  (cytosol)

35. Adenosine hydrolase, EC 3.2.2.1, 3.2.2.7, 3.2.2.8
   Adenosine + H2O → rib-D + Adenine  (cytosol)

36. Ribokinase, EC 2.7.1.15
   ATP C10H12N5O13P3 + rib-D → ADP C10H12N5O10P2 + H+ + Alpha-D-Ribose 5-phosphate  (cytosol)

37. Phosphopentomutase, EC 5.4.2, 5.4.2.2, 5.4.2.7
   Alpha-D-Ribose 1-phosphate ⇌ Alpha-D-Ribose 5-phosphate  (cytosol)

38. Ribose 5-phosphate phosphatase
   H2O + Alpha-D-Ribose 5-phosphate → rib-D + Phosphate  (cytosol)

39. Alcohol dehydrogenase (glycerol), EC 1.1.1.21, 1.1.1.72
   D-Glyceraldehyde + H+ + Nicotinamide adenine dinucleotide - reduced ⇌ Nicotinamide adenine dinucleotide + Glycerol  (cytosol)

40. Glycerol dehydrogenase, EC 1.1.1.6
   Glycerol + Nicotinamide adenine dinucleotide → H+ + Dihydroxyacetone + Nicotinamide adenine dinucleotide - reduced  (cytosol)

41. Aldehyde dehydrogenase (propanal, NADP)
   H2O + Nicotinamide adenine dinucleotide phosphate + Propanal → 2 H+ + Nicotinamide adenine dinucleotide phosphate - reduced + Propionate (n-C3:0)  (cytosol)

42. Acetate-CoA ligase (ADP-forming), EC 6.2.1.13
   ATP C10H12N5O13P3 + Coenzyme A + Propionate (n-C3:0) → ADP C10H12N5O10P2 + Propanoyl-CoA + Phosphate  (cytosol)

43. 2-methylcitrate synthase, EC 2.3.3.5
   H2O + Oxaloacetate + Propanoyl-CoA → H+ + 2-Methylcitrate + Coenzyme A  (cytosol)

44. 2-methylcitrate dehydratase, EC 4.2.1.79
   2-Methylcitrate → H2O + Cis-2-Methylaconitate  (cytosol)

45. Phosphate acetyltransferase, EC 2.3.1.222, 2.3.1.8
   Phosphate + Propanoyl-CoA → Propanoyl phosphate + Coenzyme A  (cytosol)

46. Propionate kinase, EC 2.7.2.15
   ADP C10H12N5O10P2 + Propanoyl phosphate ⇌ ATP C10H12N5O13P3 + Propionate (n-C3:0)  (cytosol)

47. Aldehyde dehydrogenase (butanal, NAD)
   Butanal C4H8O + H2O + Nicotinamide adenine dinucleotide → Butyrate (n-C4:0) + 2 H+ + Nicotinamide adenine dinucleotide - reduced  (cytosol)

48. Acetyl-CoA:butyrate-CoA transferase, EC 2.8.3.8
   Acetyl-CoA + Butyrate (n-C4:0) → Acetate + Butanoyl-CoA  (cytosol)

49. Allose kinase, EC 2.7.1.55
   all-D + ATP C10H12N5O13P3 → ADP C10H12N5O10P2 + H+ + D-Allose 6-phosphate  (cytosol)

50. Allose 6-phosphate isomerase, EC 5.3.1.6
   D-Allose 6-phosphate ⇌ Allulose 6-phosphate  (cytosol)

51. Allantoate amidohydrolase, EC 3.5.3.9
   Allantoate + 2 H2O + 2 H+ → (-)-Ureidoglycolate + CO2 + 2 Ammonium  (cytosol)

52. Ureidoglycolate dehydrogenase, EC 1.1.1.154, 1.1.1.350
   Nicotinamide adenine dinucleotide + (-)-Ureidoglycolate → H+ + Oxalureate + Nicotinamide adenine dinucleotide - reduced  (cytosol)

53. Altronate hydrolase, EC 4.2.1.7
   D-Altronate → 2-Dehydro-3-deoxy-D-gluconate + H2O  (cytosol)

54. 2-dehydro-3-deoxygluconokinase, EC 2.7.1.178, 2.7.1.45
   2-Dehydro-3-deoxy-D-gluconate + ATP C10H12N5O13P3 → ADP C10H12N5O10P2 + 2-Dehydro-3-deoxy-D-gluconate 6-phosphate + H+  (cytosol)

55. Amylomaltase (maltotriose), EC 2.4.1.25
   Maltose C12H22O11 + Maltotriose C18H32O16 → Maltotetraose + glc-D  (cytosol)

56. Cytidine hydrolase, EC 3.2.2.3, 3.2.2.8
   Cytidine + H2O → Cytosine + rib-D  (cytosol)

57. 2,3-dihydroxycinnamate dehydrogenase, EC 1.3.1.87
   Cis-3-(3-carboxyethenyl)-3,5-cyclohexadiene-1,2-diol + Nicotinamide adenine dinucleotide → H+ + 2,3-dihydroxicinnamic acid + Nicotinamide adenine dinucleotide - reduced  (cytosol)

58. 2,5-diketo-D-gluconate reductase
   2,5-diketo-D-gluconate + H+ + Nicotinamide adenine dinucleotide phosphate - reduced → Nicotinamide adenine dinucleotide phosphate + 2-Dehydro-L-gulonate  (cytosol)

59. 2-dehydro-L-gulonate reductase (NADH)
   2-Dehydro-L-gulonate + H+ + Nicotinamide adenine dinucleotide - reduced → idon-L + Nicotinamide adenine dinucleotide  (cytosol)

60. L-idonate 5-dehydrogenase, EC 1.1.1.264, 1.1.1.366
   5-Dehydro-D-gluconate + H+ + Nicotinamide adenine dinucleotide - reduced ⇌ idon-L + Nicotinamide adenine dinucleotide  (cytosol)

61. 2-dehydro-L-gulonate reductase (NADPH)
   2-Dehydro-L-gulonate + H+ + Nicotinamide adenine dinucleotide phosphate - reduced → Nicotinamide adenine dinucleotide phosphate + idon-L  (cytosol)

62. 2,5-diketo-D-gluconate reductase (NADH)
   2,5-diketo-D-gluconate + H+ + Nicotinamide adenine dinucleotide - reduced → 5-Dehydro-D-gluconate + Nicotinamide adenine dinucleotide  (cytosol)

63. 2,3 dioxo-L-gulonate reductase, EC 1.1.1.130
   2,3-Dioxo-L-gulonate + H+ + Nicotinamide adenine dinucleotide - reduced → 3-Dehydro-L-gulonate + Nicotinamide adenine dinucleotide  (cytosol)

64. 3-keto-L-gulonate kinase, EC 2.7.1.53
   3-Dehydro-L-gulonate + ATP C10H12N5O13P3 → ADP C10H12N5O10P2 + H+ + 3-keto-L-gulonate-6-phosphate  (cytosol)

65. 3-keto-L-gulonate 6-phosphate decarboxylase, EC 4.1.1.85
   3-keto-L-gulonate-6-phosphate + H+ → CO2 + xu5p-L  (cytosol)

66. L-xylulose 5-phosphate 3-epimerase, EC 5.-.-.-, 5.1.3.22
   xu5p-L → ru5p-L  (cytosol)

67. L-ribulose-phosphate 4-epimerase, EC 5.1.3.4
   ru5p-L ⇌ xu5p-D  (cytosol)

68. L-fuculokinase, EC 2.7.1.51
   ATP C10H12N5O13P3 + fcl-L → ADP C10H12N5O10P2 + H+ + L-Fuculose 1-phosphate  (cytosol)

69. L-fuculose 1-phosphate aldolase, EC 4.1.2.17
   L-Fuculose 1-phosphate ⇌ lald-L + Dihydroxyacetone phosphate  (cytosol)

70. Glycerol-3-phosphate dehydrogenase (NADP), EC 1.1.1.94
   Glycerol 3-phosphate + Nicotinamide adenine dinucleotide phosphate ⇌ H+ + Nicotinamide adenine dinucleotide phosphate - reduced + Dihydroxyacetone phosphate  (cytosol)

71. Rhamnulose-1-phosphate aldolase, EC 4.1.2.19
   L-Rhamnulose 1-phosphate ⇌ lald-L + Dihydroxyacetone phosphate  (cytosol)

72. Tagatose-bisphosphate aldolase, EC 4.1.2.40
   tagdp-D ⇌ Glyceraldehyde 3-phosphate + Dihydroxyacetone phosphate  (cytosol)

73. Lacaldehyde reductase (S-propane-1,2-diol forming), EC 1.1.1.77
   H+ + lald-L + Nicotinamide adenine dinucleotide - reduced ⇌ (S)-Propane-1,2-diol + Nicotinamide adenine dinucleotide  (cytosol)

74. Beta-fructofuranosidase, EC 3.2.1.26
   H2O + Sucrose 6-phosphate → D-Glucose 6-phosphate + D-Fructose  (cytosol)

75. Alpha,alpha-trehalose-phosphate synthase (UDP-forming), EC 2.4.1.15
   D-Glucose 6-phosphate + UDPglucose → Alpha,alpha'-Trehalose 6-phosphate + H+ + UDP C9H11N2O12P2  (cytosol)

76. Trehalose-6-phosphate hydrolase, EC 3.2.1.122, 3.2.1.93
   H2O + Alpha,alpha'-Trehalose 6-phosphate → D-Glucose 6-phosphate + glc-D  (cytosol)

77. Trehalose-phosphatase, EC 3.1.3.12
   H2O + Alpha,alpha'-Trehalose 6-phosphate → Phosphate + Trehalose  (cytosol)

78. Alpha,alpha-trehalase, EC 3.2.1.28
   H2O + Trehalose → 2 glc-D  (cytosol)

79. Fructose-1-phosphate kinase, EC 2.7.1.56
   ATP C10H12N5O13P3 + D-Fructose 1-phosphate → ADP C10H12N5O10P2 + H+ + D-Fructose 1,6-bisphosphate  (cytosol)

80. Fructoselysine 3-epimerase
   Psicoselysine ⇌ Fructoselysine  (cytosol)

81. Fructoselysine Kinase
   ATP C10H12N5O13P3 + Fructoselysine → ADP C10H12N5O10P2 + H+ + Fructoselysine Phosphate  (cytosol)

82. Glycerol 2-phosphate phosphatase (periplasmic), EC 3.1.3.19
   Glycerol 2-phosphate + H2O → Phosphate + Glycerol  (periplasm)

83. Glycerol-3-phosphatase, EC 3.1.3.2, 3.1.3.21
   Glycerol 3-phosphate + H2O → Phosphate + Glycerol  (cytosol)

84. D-galactose 1-phosphatase, EC 3.1.3.94
   Alpha-D-Galactose 1-phosphate + H2O → Phosphate + D-Galactose  (periplasm)

85. Galactarate dehydratase, EC 4.2.1.42
   galct-D → H2O + 5-Dehydro-4-deoxy-D-glucarate  (cytosol)

86. 5-dehydro-4-deoxyglucarate aldolase, EC 4.1.2.20
   5-Dehydro-4-deoxy-D-glucarate → Pyruvate + 2-Hydroxy-3-oxopropanoate  (cytosol)

87. Hydroxypyruvate isomerase, EC 5.3.1.22
   Hydroxypyruvate ⇌ 2-Hydroxy-3-oxopropanoate  (cytosol)

88. Tartronate semialdehyde reductase, EC 1.1.1, 1.1.1.60
   2-Hydroxy-3-oxopropanoate + H+ + Nicotinamide adenine dinucleotide - reduced ⇌ Nicotinamide adenine dinucleotide + (R)-Glycerate  (cytosol)

89. L-galactonate oxidoreductase, EC 1.1.1.
   galctn-L + Nicotinamide adenine dinucleotide → H+ + D-Tagaturonate + Nicotinamide adenine dinucleotide - reduced  (cytosol)

90. Glucuronate isomerase (D-galacturonate), EC 5.3.1.12
   D-Galacturonate ⇌ D-Tagaturonate  (cytosol)

91. Tagaturonate reductase, EC 1.1.1.58
   D-Altronate + Nicotinamide adenine dinucleotide ⇌ H+ + D-Tagaturonate + Nicotinamide adenine dinucleotide - reduced  (cytosol)

92. Galactonate dehydratase, EC 4.2.1.140, 4.2.1.6
   galctn-D → 2-Dehydro-3-deoxy-D-galactonate + H2O  (cytosol)

93. Aldose-1-epimerase, EC 5.1.3.3
   gal-bD → D-Galactose  (periplasm)

94. A-galactosidase (melibiose), EC 3.2.1.22
   H2O + Melibiose C12H22O11 → D-Galactose + glc-D  (cytosol)

95. Galactokinase, EC 2.7.1.6
   ATP C10H12N5O13P3 + D-Galactose ⇌ ADP C10H12N5O10P2 + H+ + Alpha-D-Galactose 1-phosphate  (cytosol)

96. Glucuronate isomerase (D-glucuronate), EC 5.3.1.12
   D-Glucuronate ⇌ D-Fructuronate  (cytosol)

97. 2-hydroxy-6-ketononotrienedioate hydrolase, EC 3.7.1.14
   H2O + 2-hydroxy-6-ketononatrienedioate → H+ + 2-Oxopent-4-enoate + Fumarate  (cytosol)

98. Hydroxypyruvate reductase (NADH), EC 1.1.1.26, 1.1.1.29, 1.1.1.81
   H+ + Hydroxypyruvate + Nicotinamide adenine dinucleotide - reduced → Nicotinamide adenine dinucleotide + (R)-Glycerate  (cytosol)

99. B-galactosidase, EC 3.2.1.108, 3.2.1.23
   H2O + Lactose C12H22O11 → D-Galactose + glc-D  (cytosol)

100. Lyxose isomerase, EC 5.3.1.-
   lyx-L → xylu-L  (cytosol)

101. L-xylulokinase, EC 2.7.1.53
   ATP C10H12N5O13P3 + xylu-L → ADP C10H12N5O10P2 + H+ + xu5p-L  (cytosol)

102. Malate decarboxylating oxidoreductase (decarboxylating), EC 1.1.1.83
   mal-D + Nicotinamide adenine dinucleotide → Pyruvate + CO2 + Nicotinamide adenine dinucleotide - reduced  (cytosol)

103. Maltose O-acetyltransferase, EC 2.3.1.79
   Acetyl-CoA + Maltose C12H22O11 ⇌ Acetyl-maltose + Coenzyme A  (cytosol)

104. 2-O-alpha-mannosyl-6-phosphate-D-glycerate hydrolase, EC 3.2.1.170
   H2O + 2(alpha-D-Mannosyl-6-phosphate)-D-glycerate → D-Mannose 6-phosphate + (R)-Glycerate  (cytosol)

105. Mannose 6-phosphate phosphatase
   H2O + D-Mannose 6-phosphate → Phosphate + D-Mannose  (cytosol)

106. Phosphomannomutase, EC 5.4.2.8
   D-Mannose 1-phosphate ⇌ D-Mannose 6-phosphate  (cytosol)

107. Methylmalonyl-CoA mutase, EC 5.4.99.2
   Succinyl-CoA → (R)-Methylmalonyl-CoA  (cytosol)

108. Methylmalonyl-CoA epimerase, EC 5.1.99.1
   (R)-Methylmalonyl-CoA ⇌ (S)-Methylmalonyl-CoA  (cytosol)

109. Methylmalonyl-CoA decarboxylase, EC 4.1.1.41, 4.1.1.9
   H+ + (S)-Methylmalonyl-CoA → CO2 + Propanoyl-CoA  (cytosol)

110. D-mannonate hydrolyase, EC 4.2.1.8
   D-Mannonate → 2-Dehydro-3-deoxy-D-gluconate + H2O  (cytosol)

111. 2-Oxobutanoate formate lyase, EC 2.3.1, 2.3.1.54
   2-Oxobutanoate + Coenzyme A → Propanoyl-CoA + Formate  (cytosol)

112. Phosphoglycolate phosphatase, EC 3.1.3.18
   2-Phosphoglycolate + H2O → Phosphate + Glycolate C2H3O3  (cytosol)

113. Glycolate oxidase
   Glycolate C2H3O3 + Ubiquinone-8 → Glyoxylate + Ubiquinol-8  (cytosol)

114. Glycolate oxidase
   Glycolate C2H3O3 + Menaquinone 8 → Menaquinol 8 + Glyoxylate  (cytosol)

115. Glycolate oxidase
   2-Demethylmenaquinone 8 + Glycolate C2H3O3 → 2-Demethylmenaquinol 8 + Glyoxylate  (cytosol)

116. Phytase (periplasm)
   6 H2O + Myo-Inositol hexakisphosphate → 6 Phosphate + Myo-Inositol  (periplasm)

117. Phosphopentomutase 2 (deoxyribose), EC 5.4.2.7
   2-Deoxy-D-ribose 1-phosphate ⇌ 2-Deoxy-D-ribose 5-phosphate  (cytosol)

118. Deoxyribose-phosphate aldolase, EC 4.1.2.4
   2-Deoxy-D-ribose 5-phosphate → Acetaldehyde + Glyceraldehyde 3-phosphate  (cytosol)

119. Phenylpropanoate Dioxygenase, EC 1.14.12.19
   H+ + Nicotinamide adenine dinucleotide - reduced + O2 + Phenylpropanoate → Cis-3-(3-carboxyethyl)-3,5-cyclohexadiene-1,2-diol + Nicotinamide adenine dinucleotide  (cytosol)

120. 2,3-dihydroxyphenylpropionate dehydrogenase, EC 1.3.1.87
   Cis-3-(3-carboxyethyl)-3,5-cyclohexadiene-1,2-diol + Nicotinamide adenine dinucleotide → H+ + 3-(2,3-Dihydroxyphenyl)propanoate + Nicotinamide adenine dinucleotide - reduced  (cytosol)

121. Ribose 1-phosphokinase
   ATP C10H12N5O13P3 + Alpha-D-Ribose 1-phosphate → ADP C10H12N5O10P2 + H+ + D-Ribose 1,5-bisphosphate  (cytosol)

122. Ribose-1,5-bisphosphokinase, EC 2.7.4.23
   ATP C10H12N5O13P3 + D-Ribose 1,5-bisphosphate → ADP C10H12N5O10P2 + 5-Phospho-alpha-D-ribose 1-diphosphate  (cytosol)

123. Ribose 5-phosphate phosphatase
   H2O + Alpha-D-Ribose 5-phosphate → Phosphate + rib-D  (periplasm)

124. L-ribulokinase (L-ribulose), EC 2.7.1.16
   ATP C10H12N5O13P3 + rbl-L → ADP C10H12N5O10P2 + H+ + ru5p-L  (cytosol)

125. Rhamnulokinase, EC 2.7.1.5
   ATP C10H12N5O13P3 + L-Rhamnulose → ADP C10H12N5O10P2 + H+ + L-Rhamnulose 1-phosphate  (cytosol)

126. Taurine dioxygenase, EC 1.14.11.17
   2-Oxoglutarate + O2 + Taurine C2H7NO3S → Sulfite + CO2 + Succinate + H+ + Aminoacetaldehyde  (cytosol)

127. UDP-N-acetyl-D-glucosamine pyrophosphohydrolase (periplasm), EC 3.6.1.45
   H2O + UDP-N-acetyl-D-glucosamine → UMP C9H11N2O9P + N-Acetyl-D-glucosamine 1-phosphate + 2 H+  (periplasm)

128. N-acetyl-D-glucosamine 1-phosphatase (periplasm), EC 3.1.3.10
   N-Acetyl-D-glucosamine 1-phosphate + H2O → Phosphate + N-Acetyl-D-glucosamine  (periplasm)

129. UDPglucose pyrophosphohydrolase, EC 3.6.1.45, 3.6.1.8, 3.6.1.9
   H2O + UDPglucose → UMP C9H11N2O9P + D-Glucose 1-phosphate + 2 H+  (periplasm)

130. UDP-D-glucuronate pyrophosphohydrolase (periplasm)
   H2O + UDP-D-glucuronate → UMP C9H11N2O9P + D-Glucuronate 1-phosphate + 2 H+  (periplasm)

131. Glucuronate 1-phosphate phosphatase (periplasm)
   D-Glucuronate 1-phosphate + H2O → D-Glucuronate + Phosphate  (periplasm)

132. Uridine hydrolase, EC 3.2.2.3
   H2O + Uridine → rib-D + Uracil  (cytosol)

133. Xylose isomerase, EC 5.3.1.5
   xyl-D ⇌ xylu-D  (cytosol)

134. Xylulokinase, EC 2.7.1.17
   ATP C10H12N5O13P3 + xylu-D → ADP C10H12N5O10P2 + H+ + xu5p-D  (cytosol)

135. Gamma-glutamyl-gamma aminobutyric acid dehydrogenase, EC 1.2.1.-
   Gamma-glutamyl-gamma-butyraldehyde + H2O + Nicotinamide adenine dinucleotide phosphate ⇌ 2 H+ + Nicotinamide adenine dinucleotide phosphate - reduced + Gamma-glutamyl-gamma aminobutyric acid  (cytosol)

136. Gamma-glutamyl-gamma-aminobutyric acid hydrolase, EC 3.5.1.94
   Gamma-glutamyl-gamma aminobutyric acid + H2O → glu-L + 4-Aminobutanoate  (cytosol)

137. Gamma glutamyl putrescine synthase, EC 6.3.1.11
   ATP C10H12N5O13P3 + glu-L + Putrescine → ADP C10H12N5O10P2 + H+ + Gamma-glutamyl-putrescine + Phosphate  (cytosol)

138. Gamma glutamyl putrescine oxidase
   Gamma-glutamyl-putrescine + H2O + O2 → Hydrogen peroxide + Ammonium + Gamma-glutamyl-gamma-butyraldehyde  (cytosol)

Subsystem: Alternate Carbon Metabolism